84112.437 (emmamglass/ProbioticsAndWomensHealth): Starch and sucrose metabolism
Organism: Eggerthella lenta
4 reactions and 3 genes.
The model file names no subsystems; reactions are grouped by the subsystem or pathway that their identifiers have in BiGG, VMH, KEGG or MetaCyc, so a group may be only a fragment of its pathway.
The model names genes by KEGG entries, such as deo:CAY53_10930. These are probably homologs, not this organism's own genes.

1. UDP glucuronic epimerase (rxn38824_c), EC 5.1.3.6
   UDPglucuronate ⇌ UDPgalacturonate  (cytosol)
   Genes: deo:CAY53_10930

2. Udpglucose:D-Glucose-6-Phosphate 1-Alpha-D-Glucosyltransferase, Nucleus (rxn35505_c), EC 2.4.1.15
   6-O-phosphonato-alpha-D-glucopyranose + UDP-glucose ⇌ Trehalose 6-phosphate + UDP  (cytosol)
   Genes: ele:Elen_1968

3. R06228 (rxn38812_c), EC 3.1.3.12
   H2O + Trehalose 6-phosphate ⇌ TRHL + Phosphate  (cytosol)
   Genes: ele:Elen_1968

4. beta-D-Glucose 1-phosphate 1,6-phosphomutase (rxn01967_c), EC 5.4.2.6
   beta-D-Glucose 1-phosphate ⇌ beta-D-Glucose 6-phosphate  (cytosol)
   Genes: aarg:Aargi30884_05980